# Chloroalkane and chloroalkene degradation - Brucella suis bv. 1
KEGG pathway bsf00625
Organism: Brucella suis bv. 1 (Prokaryotes > Bacteria > Alphaproteobacteria > Brucella)
Derived from the reference map by orthology, which does not show that the pathway is active here.
Class: Metabolism > Xenobiotics biodegradation and metabolism

## Reactions
- Chloroacetaldehyde => Chloroacetic acid. Chloroacetaldehyde + NAD+ + H2O <=> Chloroacetic acid + NADH + H+ (R05286, EC 1.2.1.3). Catalysed by aldehyde dehydrogenase (NAD+): BSS2_II0641, BSS2_II0962.
- Chloroacetic acid => Glycolate. Chloroacetic acid + H2O <=> Glycolate + Hydrochloric acid (R05287, EC 3.8.1.2). Catalysed by 2-haloacid dehalogenase: BSS2_I0549.
- trans-3-Chloro-2-propene-1-ol => trans-3-Chloroallyl aldehyde. trans-3-Chloro-2-propene-1-ol + NAD+ <=> trans-3-Chloroallyl aldehyde + NADH + H+ (R05233, EC 1.1.1.1). Catalysed by alcohol dehydrogenase, propanol-preferring: BSS2_I0198, BSS2_I1033.
- trans-3-Chloroallyl aldehyde => trans-3-Chloroacrylic acid. trans-3-Chloroallyl aldehyde + H2O <=> trans-3-Chloroacrylic acid + 2 H+ (R05237, EC 1.2.1.3). Catalysed by aldehyde dehydrogenase (NAD+): BSS2_II0641, BSS2_II0962.
- cis-3-Chloro-2-propene-1-ol => cis-3-Chloroallyl aldehyde. cis-3-Chloro-2-propene-1-ol + NAD+ <=> cis-3-Chloroallyl aldehyde + NADH + H+ (R05234, EC 1.1.1.1). Catalysed by alcohol dehydrogenase, propanol-preferring: BSS2_I0198, BSS2_I1033.
- cis-3-Chloroallyl aldehyde => cis-3-Chloroacrylic acid. cis-3-Chloroallyl aldehyde + H2O <=> cis-3-Chloroacrylic acid + 2 H+ (R05238, EC 1.2.1.3). Catalysed by aldehyde dehydrogenase (NAD+): BSS2_II0641, BSS2_II0962.
